One subsystem of AGORA2 Escherichia coli P0304777 11, a genome-scale metabolic model of Escherichia coli P0304777 11, version 2.01: 12 reactions and 9 genes.

- ATP + 5-Phospho-alpha-D-ribose 1-diphosphate -> Diphosphate + 1-(5-Phosphoribosyl)-ATP in the cytosol. ATP phosphoribosyltransferase (EC 2.4.2.17), encoded by 1116172.3.2489_1.peg. MetaNetX MNXR68424.
- Water + 1-(5-Phosphoribosyl)-ATP -> proton + Diphosphate + 1-(5-Phosphoribosyl)-AMP in the cytosol. phosphoribosyl-ATP pyrophosphatase (EC 3.6.1.31), encoded by 1116172.3.2496_5_4.peg. MetaNetX MNXR4426.
- Water + 1-(5-Phosphoribosyl)-AMP -> 1-(5-Phosphoribosyl)-5-[(5-phosphoribosylamino)methylideneamino]imidazole-4-carboxamide in the cytosol. phosphoribosyl-AMP cyclohydrolase (EC 3.5.4.19), encoded by 1116172.3.2496_5_4.peg. MetaNetX MNXR4424.
- 1-(5-Phosphoribosyl)-5-[(5-phosphoribosylamino)methylideneamino]imidazole-4-carboxamide <-> 5-[(5-phospho-1-deoxyribulos-1-ylamino)methylideneamino]-1-(5-phosphoribosyl)imidazole-4-carboxamide in the cytosol. 1-(5-phosphoribosyl)-5-[(5-phosphoribosylamino)methylideneamino)imidazole-4-carboxamide isomerase (EC 5.3.1.16), encoded by 1116172.3.2494_6.peg. MetaNetX MNXR4439.
- L-glutamine + 5-[(5-phospho-1-deoxyribulos-1-ylamino)methylideneamino]-1-(5-phosphoribosyl)imidazole-4-carboxamide -> 5-Amino-1-(5-Phospho-D-ribosyl)imidazole-4-carboxamide + D-erythro-1-(Imidazol-4-yl)glycerol 3-phosphate + L-glutamate + proton in the cytosol. Imidazole-glycerol-3-phosphate synthase (EC 2.4.2.-), encoded by 1116172.3.2493_7.peg. MetaNetX MNXR31741.
- D-erythro-1-(Imidazol-4-yl)glycerol 3-phosphate -> Water + 3-(Imidazol-4-yl)-2-oxopropyl phosphate in the cytosol. imidazoleglycerol-phosphate dehydratase (EC 4.2.1.19), encoded by 1116172.3.2492_11_8.peg. MetaNetX MNXR3090.
- 2-Oxoglutarate + L-Histidinol phosphate <-> L-glutamate + 3-(Imidazol-4-yl)-2-oxopropyl phosphate in the cytosol. Histidinol-phosphate aminotransferase (EC 2.6.1.9), encoded by 1116172.3.2491_9.peg. MetaNetX MNXR31722.
- Water + L-Histidinol phosphate -> L-Histidinol + hydrogenphosphate in the cytosol. histidinol-phosphatase (EC 3.1.3.15), encoded by 1116172.3.2492_11_8.peg. MetaNetX MNXR2969.
- Water + L-Histidinol + 2 Nicotinamide adenine dinucleotide -> 3 proton + L-histidine + 2 Nicotinamide adenine dinucleotide - reduced in the cytosol. histidinol dehydrogenase (EC 1.1.1.23), encoded by 1116172.3.2490_15.peg. MetaNetX MNXR2968.
- L-Histidinol + Nicotinamide adenine dinucleotide <-> proton + L-Histidinal + Nicotinamide adenine dinucleotide - reduced in the cytosol. L-histidinol:NAD+ oxidoreductase, encoded by ECP030477711_RS12590. MetaNetX MNXR58251.
- Water + L-Histidinal + Nicotinamide adenine dinucleotide -> 2 proton + L-histidine + Nicotinamide adenine dinucleotide - reduced in the cytosol. L-histidinal:NAD+ oxidoreductase, encoded by ECP030477711_RS12590. MetaNetX MNXR59227.
- Water + Indole-3-acetamide -> indole-3-acetate + Ammonium in the cytosol. iad[c] amidohydrolase (EC 3.5.1.4), encoded by ECP030477711_RS03120. MetaNetX MNXR81679.

Subsystem: Histidine metabolism